IJN1463EXP_duplicated (brsynth/damn_library): Exchange and demand reactions
Organism: Pseudomonas putida KT2440
688 reactions.

Boundary reactions, extracellular space, leaves the system: 1,2-Diacyl-sn-glycerol (dihexadecanoyl, n-C16:0); 1,2-Diacyl-sn-glycerol (dioctadecanoyl, n-C18:0); 1 3 Diaminopropane; 1,5-Diaminopentane; 1 Acyl sn glycerol hexadecanoate; 1 Acyl sn glycerol octadecanoate; 1 Acyl sn glycerol nC181d9; 1 Acyl sn glycerol nC182d9d12; 2,5-diketo-D-gluconate; Meso-2,6-Diaminoheptanedioate; 2-Aminoethylphosphonate; 2-Dehydro-3-deoxy-D-gluconate; 2-Dehydro-D-gluconate; N 2 methyl 3 5 dinitrophenyl 4 methyl 3 5 dinitroaniline; 3,4-Dihydroxybenzoate; 3,4-Dihydroxy-trans-cinnamate; 3,4-Dihydroxy-L-phenylalanine; N N bis 3 5 dinitrotolyl amine; 3 Hydroxy 4 acetylthiobutanoic acid; 3-Methylbutanoic acid; R R 2 3 Butanediol; Biotin; Butanesulfonate; Benzoate; Calcium; L-Carnosine; Catechol; Cobinamide; Cob(I)alamin; Cadmium; Cellulose (n=4 repeating units); Cys Gly; Choline sulfate; Chorismate; Trans-Cinnamate; Citrate; Chloride; Chloramphenicol; Carboxymycobactin T (R=8 carbon, final carbon is carboxyl group); CO2; Carbon monoxide; Co2+; Coniferol; Creatine cytosol; L-Carnitine; Chromite; Chromate; Creatinine; Cytosine; Copper; Cu+; Hydrogen cyanide; D-Cysteine; L-Cysteine; 1 2 Diacyl sn glycerol nC181d9; 1 2 Diacyl sn glycerol nC182d9d12; Decanoate (n-C10:0); Dodecanoate (n-C12:0); 1 4 Diguanidinobutane; Dimmer of D mannuronate; N,N-Dimethylglycine; Dimethyl sulfone; Dopamine; L Ectoine; Enterochelin; Ethanolamine; Ethanesulfonate; Ethanol; Formaldehyde; Iron(III) chelated carboxymycobactin T (R=8 carbon, final carbon is carboxyl group); Fe2+; Iron (Fe3+); Fe(III)dicitrate; Iron III chelated mycobactin T; Ferrypyoverdine; Ferrypyoverdine P putida KT2440 specific; Ferrichrome; Ferrichrome minus Fe(III); Fe-enterobactin; Generic ferrioxamine-Fe-III; Ferroxamine minus Fe(3); Ferulate; Formate; D-Fructose; Fumarate; Gallic acid; D-Galactarate; D-Galacturonate; D-Glucose; D-Gluconate; D-Glucarate; D-Glucuronate; L-Glutamine; L-Glutamate; Glutarate; Glycine; D-Glyceraldehyde; Glycine betaine; (R)-Glycerate; Glycolate; Glycol; L glycinylglutamine; L glycinylglutamate; Glycylglycine; L Glycinylmethionine; Glycylphenylalanine; L glycinylserine; Guanine; Guanidinoacetate; Delta Guanidinovaleric acid; Hydrogen peroxide; H2O; Hydrogen sulfide; H+; Bicarbonate; L-Homocysteine; Hexadecanoate (n-C16:0); Hexadecenoate (n-C16:1); Mercury charged 2; Homogentisate; L-Histidine; L histidinylglycine; L histidinylhistidine; L-Homoserine; Heptanoate; Hexanoate (n-C6:0); Hypoxanthine; Isocitrate; L-Isoleucine; Indole 3 acetate; Indole; Inosine; Potassium; D-Lactate; L-Lactate; D Leucine; L-Leucine; Leucylleucine; Linoleic acid (all cis C18:2) n-6; Lipopolysacharide LPS from P putida KT2440; D-Lysine; L-Lysine; M-Xylene; D-Malate; D-Mannose; D Mannuronate; Mycobactin T; Methanol; L-Methionine; Magnesium.

Boundary reactions, extracellular space, leaves the system: S-Methyl-L-methionine; Manganese; Molybdate; Methanesulfonate; Sodium; Nicotinate; Ammonium; Nickel; Nitrite; Nitrate; Nitric oxide; Nonanoate; O2; O methyltoluene; Oxaloacetate; Octadecanoate (n-C18:0); Octadecenoate (n-C18:1); Octanoate (n-C8:0); D-Ornithine; Ornithine; Orotate; Oxalate; 2-Oxoarginine; P-methyltoluene; Phenylacetic acid; Phenylacetaldehyde; Pb2; Phenylethyl alcohol; Phenethylamine; Pentanesulfonate; D-phenylalanine; L-Phenylalanine; 10 Phenyldecanoic acid; 7 Phenylheptanoic acid; 6 Phenylhexanoic acid; Protoheme; 9 Phenylnonanoic acid; 8 Phenyloctanoic acid; 5 phenylvaleric acid; Phenylpyruvate; Phosphate; (R)-Pantothenate; Propionate (n-C3:0); Diphosphate; Beta 1 4 glycosidic 1 beta D mannuronic 4L guluronic acid; Beta 1 4 glycosidic 2 beta D mannuronic 3L guluronic acid; Beta 1 4 glycosidic 3 beta D mannuronic 2L guluronic acid; Beta 1 4 glycosidic 4 beta D mannuronic 1L guluronic acid; Prealginate KT2440 beta 1 4 linked copolymers of bL guluronic acid 5 units; D-Proline; L-Proline; L-Prolinylglycine; Pentanoate; Putrescine; Petroselaidic acid; Pyridoxamine; Pyoverdine; Pyoverdine P putida specific; Quinate; D-Ribose; Antimonite; Selenate; D-Serine; L-Serine; Siroheme; Shikimate; Sulfur dioxide; Sulfite; Sulfate; Spermidine; Succinate; Sulfoacetate; Triacylglycerol hexadecanoate; Triacylglycerol octadecanoate; Triacylglycerol nC181d9; Triacylglycerol nC182d9d12; Taurine; Thiocyanate; L-Threonine; Thymine; Trimmer of D mannuronate; 2 4 6 Trinitrotoluene; Toluene; L-Tryptophan; Thiosulfate; Tetradecanoate (n-C14:0); Tetradecenoate (n-C14:1); Tetracycline; Tungstate; D Tyrosine; L-Tyrosine; Uracil; Urea; Uridine; Vaccenic acid; D Valine; L-Valine; Vanillin; Vanillate; Xanthine; Zinc; 4 Hydroxypentanoate; 4 Oxopentanoate; N Acetylmethionine sulfoximine; N Acetylphosphinothricin; 2 Decanone; 3 Decanone; 4 Decanone; Methionine sulfoximine; 2 Nonanone; L Phosphinothricin; 2 Undecanone; 3-Oxoadipate; 4-Aminobutanoate; 4-Hydroxybenzoate; Cis 4 Hydroxy D proline; Trans 4 Hydroxy L proline; 5-Aminopentanoate; 5-Methylcytosine; 5-Oxoproline; 6 acetylthiohexanoic acid; 6-Hydroxynicotinate; D-Methionine; L-alanine-L-glutamate; N-Carbamoylputrescine; 3 Hydroxy 4Z decenic acid; 3 Hydroxy 4 acetylthiobutanoic acid; 3 Hydroxy 6acetylthiohexanoic acid; 3 hydroxy cis myristol 7 en; 3 hydroxydecanoic acid; 3 Hydroxydodecanoic 5 en acid; 3 Hydroxydodecanoic 6 en acid; 3 Hydroxydodecanoic acid; 3 Hydroxyhexadecanoic acid; 3 hydroxyheptanoic acid; 3 hydroxyhexanoic acid; 3 hydroxynonanoic acid; 3 hydroxyoctanoic acid; 3 Hydroxyphenylbutanoic acid; 3 Hydroxy 10 phenyldecanoic acid; 3 Hydroxy 7 phenylheptanoic acid; 3 Hydroxy 6 phenylhexanoic acid; 3 Hydroxy 9 phenylnonanoic acid; 3 Hydroxy 8 phenyloctanoic acid; 3 Hydroxy 5 phenylpentanoic acic; 3 Hydroxypentanoic acid; 3 hydroxy 5Z 8Z tetradecedienic acid; 3 hydroxy 5Z tetradecenic acid; 3 Hydroxytetradecanoic acid; Trans 4 Hydroxycinnamate.

Boundary reactions, extracellular space, leaves the system: Acetate; Acetoacetate; Acetaldehyde; O-Acetyl-L-serine; R Acetoin; Adenine; Adenosine; Adenosylcobalamin; Silver; Agmatine; 2-Oxoglutarate; Beta-Alanine; D-Alanine; D-Alanyl-D-alanine; L alaninylhistidine; L alaninylleucine; L alaninylthreonine; L alaninyltryptophan; Alginate 1 units of acetylated D mannuronate and 4 units ofL guluronate; Alginate 2 units of acetylated D mannuronate and 3 units ofL guluronate; Alginate 3 units of acetylated D mannuronate and 2 units ofL guluronate; Alginate 4 units of acetylated D mannuronate and one unit ofL guluronate; Alginate 5 units of D mannuronate completelly acetylated; Allantoin; Ampicillin; Aerobactin minus Fe3; Aerobactin; D-Arginine; L-Arginine; D Asparagine; L-Asparagine; Arsenate; Beta alanylL alanine; Beta alanyl beta alanine; Beta alanylL glycine; Beta alanylL leucine; Beta Alaninamide; (R)-3-Hydroxybutanoate; Biliverdin cytosol.

Boundary reactions, extracellular space, enters the system: 1,2-Diacyl-sn-glycerol (dihexadecanoyl, n-C16:0); 1,2-Diacyl-sn-glycerol (dioctadecanoyl, n-C18:0); 1 3 Diaminopropane; 1,5-Diaminopentane; 1 Acyl sn glycerol hexadecanoate; 1 Acyl sn glycerol octadecanoate; 1 Acyl sn glycerol nC181d9; 1 Acyl sn glycerol nC182d9d12; 2,5-diketo-D-gluconate; Meso-2,6-Diaminoheptanedioate; 2-Aminoethylphosphonate; 2-Dehydro-3-deoxy-D-gluconate; 2-Dehydro-D-gluconate; N 2 methyl 3 5 dinitrophenyl 4 methyl 3 5 dinitroaniline; 3,4-Dihydroxybenzoate; 3,4-Dihydroxy-trans-cinnamate; 3,4-Dihydroxy-L-phenylalanine; N N bis 3 5 dinitrotolyl amine; 3 Hydroxy 4 acetylthiobutanoic acid; 3-Methylbutanoic acid; R R 2 3 Butanediol; Biotin; Butanesulfonate; Benzoate; Calcium; L-Carnosine; Catechol; Cobinamide; Cob(I)alamin; Cadmium; Cellulose (n=4 repeating units); Cys Gly; Choline; Choline sulfate; Chorismate; Trans-Cinnamate; Citrate; Chloride; Chloramphenicol; Carboxymycobactin T (R=8 carbon, final carbon is carboxyl group); CO2; Carbon monoxide; Co2+; Coniferol; Creatine cytosol; L-Carnitine; Chromite; Chromate; Creatinine; Cytosine; Copper; Cu+; Hydrogen cyanide; D-Cysteine; L-Cysteine; 1 2 Diacyl sn glycerol nC181d9; 1 2 Diacyl sn glycerol nC182d9d12; Decanoate (n-C10:0); Dodecanoate (n-C12:0); 1 4 Diguanidinobutane; Dimmer of D mannuronate; N,N-Dimethylglycine; Dimethyl sulfone; Dopamine; L Ectoine; Enterochelin; Ethanolamine; Ethanesulfonate; Ethanol; Formaldehyde; Iron(III) chelated carboxymycobactin T (R=8 carbon, final carbon is carboxyl group); Fe2+; Iron (Fe3+); Fe(III)dicitrate; Iron III chelated mycobactin T; Ferrypyoverdine; Ferrypyoverdine P putida KT2440 specific; Ferrichrome; Ferrichrome minus Fe(III); Fe-enterobactin; Generic ferrioxamine-Fe-III; Ferroxamine minus Fe(3); Ferulate; Formate; D-Fructose; Fumarate; Gallic acid; D-Galactarate; D-Galacturonate; D-Glucose; D-Gluconate; D-Glucarate; D-Glucuronate; L-Glutamine; L-Glutamate; Glutarate; Glycine; D-Glyceraldehyde; Glycine betaine; (R)-Glycerate; Glycerol; Glycolate; Glycol; L glycinylglutamine; L glycinylglutamate; Glycylglycine; L Glycinylmethionine; Glycylphenylalanine; L glycinylserine; Guanine; Guanidinoacetate; Delta Guanidinovaleric acid; Hydrogen peroxide; H2O; Hydrogen sulfide; H+; Bicarbonate; L-Homocysteine; Hexadecanoate (n-C16:0); Hexadecenoate (n-C16:1); Mercury charged 2; Homogentisate; L-Histidine; L histidinylglycine; L histidinylhistidine; L-Homoserine; Heptanoate; Hexanoate (n-C6:0); Hypoxanthine; Isocitrate; L-Isoleucine; Indole 3 acetate; Indole; Inosine; Isethionic acid; Potassium; D-Lactate; L-Lactate; D Leucine; L-Leucine; Leucylleucine; Linoleic acid (all cis C18:2) n-6; Lipopolysacharide LPS from P putida KT2440; D-Lysine; L-Lysine; M-Xylene; D-Malate; L-Malate; D-Mannose; D Mannuronate.

Boundary reactions, extracellular space, enters the system: Mycobactin T; Methanol; L-Methionine; Magnesium; S-Methyl-L-methionine; Manganese; Molybdate; Methanesulfonate; Sodium; Nicotinate; Ammonium; Nickel; Nitrite; Nitrate; Nitric oxide; Nonanoate; O2; O methyltoluene; Oxaloacetate; Octadecanoate (n-C18:0); Octadecenoate (n-C18:1); Octanoate (n-C8:0); D-Ornithine; Ornithine; Orotate; Oxalate; 2-Oxoarginine; P-methyltoluene; Phenylacetic acid; Phenylacetaldehyde; Pb2; Phenylethyl alcohol; Phenethylamine; Pentanesulfonate; D-phenylalanine; L-Phenylalanine; 10 Phenyldecanoic acid; 7 Phenylheptanoic acid; 6 Phenylhexanoic acid; Protoheme; 9 Phenylnonanoic acid; 8 Phenyloctanoic acid; 5 phenylvaleric acid; Phenylpyruvate; Phosphate; (R)-Pantothenate; Propionate (n-C3:0); Diphosphate; Beta 1 4 glycosidic 1 beta D mannuronic 4L guluronic acid; Beta 1 4 glycosidic 2 beta D mannuronic 3L guluronic acid; Beta 1 4 glycosidic 3 beta D mannuronic 2L guluronic acid; Beta 1 4 glycosidic 4 beta D mannuronic 1L guluronic acid; Prealginate KT2440 beta 1 4 linked copolymers of bL guluronic acid 5 units; D-Proline; L-Proline; L-Prolinylglycine; Pentanoate; Putrescine; Petroselaidic acid; Pyridoxamine; Pyoverdine; Pyoverdine P putida specific; Pyruvate; Quinate; D-Ribose; Antimonite; Selenate; D-Serine; L-Serine; Siroheme; Shikimate; Sulfur dioxide; Sulfite; Sulfate; Spermidine; Succinate; Sulfoacetate; Triacylglycerol hexadecanoate; Triacylglycerol octadecanoate; Triacylglycerol nC181d9; Triacylglycerol nC182d9d12; Taurine; Thiocyanate; L-Threonine; Thymine; Trimmer of D mannuronate; 2 4 6 Trinitrotoluene; Toluene; L-Tryptophan; Thiosulfate; Tetradecanoate (n-C14:0); Tetradecenoate (n-C14:1); Tetracycline; Tungstate; D Tyrosine; L-Tyrosine; Uracil; Urea; Uridine; Vaccenic acid; D Valine; L-Valine; Vanillin; Vanillate; Xanthine; Zinc; 4 Hydroxypentanoate; 4 Oxopentanoate; N Acetylmethionine sulfoximine; N Acetylphosphinothricin; 2 Decanone; 3 Decanone; 4 Decanone; Methionine sulfoximine; 2 Nonanone; L Phosphinothricin; 2 Undecanone; 3-Oxoadipate; 4-Aminobutanoate; 4-Hydroxybenzoate; Cis 4 Hydroxy D proline; Trans 4 Hydroxy L proline; 5-Aminopentanoate; 5-Methylcytosine; 5-Oxoproline; 6 acetylthiohexanoic acid; 6-Hydroxynicotinate; D-Methionine; L-alanine-L-glutamate; N-Carbamoylputrescine; 3 Hydroxy 4Z decenic acid; 3 Hydroxy 4 acetylthiobutanoic acid; 3 Hydroxy 6acetylthiohexanoic acid; 3 hydroxy cis myristol 7 en; 3 hydroxydecanoic acid; 3 Hydroxydodecanoic 5 en acid; 3 Hydroxydodecanoic 6 en acid; 3 Hydroxydodecanoic acid; 3 Hydroxyhexadecanoic acid; 3 hydroxyheptanoic acid; 3 hydroxyhexanoic acid; 3 hydroxynonanoic acid; 3 hydroxyoctanoic acid; 3 Hydroxyphenylbutanoic acid; 3 Hydroxy 10 phenyldecanoic acid; 3 Hydroxy 7 phenylheptanoic acid; 3 Hydroxy 6 phenylhexanoic acid; 3 Hydroxy 9 phenylnonanoic acid; 3 Hydroxy 8 phenyloctanoic acid; 3 Hydroxy 5 phenylpentanoic acic.

Boundary reactions, extracellular space, enters the system: 3 Hydroxypentanoic acid; 3 hydroxy 5Z 8Z tetradecedienic acid; 3 hydroxy 5Z tetradecenic acid; 3 Hydroxytetradecanoic acid; Trans 4 Hydroxycinnamate; Acetate; Acetoacetate; Acetaldehyde; Cis-Aconitate; O-Acetyl-L-serine; R Acetoin; Adenine; Adenosine; Adenosylcobalamin; Silver; Agmatine; 2-Oxoglutarate; Beta-Alanine; D-Alanine; L-Alanine; D-Alanyl-D-alanine; L alaninylhistidine; L alaninylleucine; L alaninylthreonine; L alaninyltryptophan; Alginate 1 units of acetylated D mannuronate and 4 units ofL guluronate; Alginate 2 units of acetylated D mannuronate and 3 units ofL guluronate; Alginate 3 units of acetylated D mannuronate and 2 units ofL guluronate; Alginate 4 units of acetylated D mannuronate and one unit ofL guluronate; Alginate 5 units of D mannuronate completelly acetylated; Allantoin; Ampicillin; Aerobactin minus Fe3; Aerobactin; D-Arginine; L-Arginine; D Asparagine; L-Asparagine; Arsenite; Arsenate; L-Aspartate; Beta alanylL alanine; Beta alanyl beta alanine; Beta alanylL glycine; Beta alanylL leucine; Beta Alaninamide; (R)-3-Hydroxybutanoate; Biliverdin cytosol.

Boundary reactions, cytosol, enters the system: Pre existent Polyhydroxyalkanoate granule.